One subsystem of AGORA2 Enterococcus faecalis B 4 111, a genome-scale metabolic model of Enterococcus faecalis B 4 111, version 2.01: 4 reactions and 5 genes.

1. Dimethylallyltranstransferase, EC 2.5.1.1
   Dimethylallyl diphosphate + Isopentenyl diphosphate → Geranyl diphosphate + Diphosphate  (cytosol)
   Genes: unknown gene and WOA_RS09335 and unknown genes
   Rhea 22411; KEGG R01658; MetaNetX MNXR97512

2. Geranyltranstransferase, EC 2.5.1.10
   Geranyl diphosphate + Isopentenyl diphosphate → Farnesyl diphosphate + Diphosphate  (cytosol)
   Genes: unknown genes and WOA_RS09335 and unknown gene
   Rhea 19364; KEGG R02003; MetaNetX MNXR99634

3. Farnesyltranstransferase, EC 2.5.1.29
   Farnesyl diphosphate + Isopentenyl diphosphate → 2-trans,6-trans,10-trans-geranylgeranyl diphosphate(3-) + Diphosphate  (cytosol)
   Genes: (WOA_RS14185 or WOA_RS05325) or WOA_RS05320
   MetaNetX MNXR55435

4. Farnesyltranstransferase (Trans, Trans, Cis-Geranylgeranyl Diphosphate-Generating), EC 2.5.1.-
   Farnesyl diphosphate + Isopentenyl diphosphate → Diphosphate + trans,trans,cis-Geranylgeranyl diphosphate  (cytosol)
   Genes: WOA_RS15420
   MetaNetX MNXR99666

Subsystem: Cholesterol metabolism